One subsystem of Path2Models BMID000000142246, a genome-scale metabolic model of Bibersteinia trehalosi USDA-ARS-USMARC-192: 20 reactions and 5 genes.
The model assigns no subsystems; reactions are grouped by the KEGG pathway of their KEGG reaction, so a group may be only a fragment of its pathway. Arrows are two-way because the pipeline did not curate directions.

- H(+) + NADH(2-) + acetoacetyl-CoA(4-) <=> (S)-3-hydroxybutanoyl-CoA(4-) + NAD(+) in the intracellular. (S)-3-Hydroxybutanoyl-CoA:NAD+ oxidoreductase (EC 1.1.1.157, 1.1.1.211, 1.1.1.35), encoded by WQG_9520. KEGG R01975.
- H2O + crotonoyl-CoA(4-) <=> (S)-3-hydroxybutanoyl-CoA(4-) in the intracellular. (S)-3-Hydroxybutanoyl-CoA hydro-lyase (EC 4.2.1.-, 4.2.1.116, 4.2.1.17, 4.2.1.55), encoded by WQG_9520. KEGG R03026.
- (R)-3-hydroxybutanoyl-CoA(4-) <=> (S)-3-hydroxybutanoyl-CoA(4-) in the intracellular. (S)-3-Hydroxybutanoyl-CoA 3-epimerase (EC 5.1.2.3), encoded by WQG_9520. KEGG R03276.
- H(+) + NADH(2-) + 3-oxohexanoyl-CoA <=> (S)-3-hydroxyhexanoyl-CoA + NAD(+) in the intracellular. (S)-hydroxyhexanoyl-CoA:NAD+ oxidoreductase (EC 1.1.1.211, 1.1.1.35), encoded by WQG_9520. KEGG R04748.
- H2O + trans-hex-2-enoyl-CoA <=> (S)-3-hydroxyhexanoyl-CoA in the intracellular. (S)-Hydroxyhexanoyl-CoA hydro-lyase (EC 4.2.1.-, 4.2.1.17, 4.2.1.74), encoded by WQG_9520. KEGG R04749.
- H(+) + NADH(2-) + 3-oxooctanoyl-CoA <=> (S)-3-hydroxyoctanoyl-CoA + NAD(+) in the intracellular. (S)-hydroxyoctanoyl-CoA:NAD+ oxidoreductase (EC 1.1.1.211, 1.1.1.35), encoded by WQG_9520. KEGG R04745.
- H2O + trans-oct-2-enoyl-CoA <=> (S)-3-hydroxyoctanoyl-CoA in the intracellular. (S)-Hydroxyoctanoyl-CoA hydro-lyase (EC 4.2.1.17, 4.2.1.74), encoded by WQG_9520. KEGG R04746.
- H(+) + NADH(2-) + 3-oxodecanoyl-CoA <=> (S)-3-hydroxydecanoyl-CoA + NAD(+) in the intracellular. (S)-hydroxydecanoyl-CoA:NAD+ oxidoreductase (EC 1.1.1.211, 1.1.1.35), encoded by WQG_9520. KEGG R04743.
- H2O + trans-dec-2-enoyl-CoA <=> (S)-3-hydroxydecanoyl-CoA in the intracellular. (S)-Hydroxydecanoyl-CoA hydro-lyase (EC 4.2.1.17, 4.2.1.74), encoded by WQG_9520. KEGG R04744.
- H(+) + NADH(2-) + 3-oxolauroyl-CoA <=> (S)-3-hydroxylauroyl-CoA + NAD(+) in the intracellular. (S)-3-hydroxydodecanoyl-CoA:NAD+ oxidoreductase (EC 1.1.1.211, 1.1.1.35), encoded by WQG_9520. KEGG R04741.
- H2O + trans-dodec-2-enoyl-CoA(4-) <=> (S)-3-hydroxylauroyl-CoA in the intracellular. (S)-3-Hydroxydodecanoyl-CoA hydro-lyase (EC 4.2.1.17, 4.2.1.74), encoded by WQG_9520. KEGG R04170.
- H(+) + NADH(2-) + aldehyde <=> NAD(+) + a primary alcohol in the intracellular. primary_alcohol:NAD+ oxidoreductase (EC 1.1.1.1, 1.1.1.71), encoded by WQG_6060. KEGG R00623, R07326.
- H(+) + NADH(2-) + 3-oxotetradecanoyl-CoA <=> (S)-3-hydroxytetradecanoyl-CoA + NAD(+) in the intracellular. (S)-3-Hydroxytetradecanoyl-CoA:NAD+ oxidoreductase (EC 1.1.1.211, 1.1.1.35), encoded by WQG_9520. KEGG R04739.
- H2O + trans-tetradec-2-enoyl-CoA <=> (S)-3-hydroxytetradecanoyl-CoA in the intracellular. (S)-3-Hydroxytetradecanoyl-CoA hydro-lyase (EC 4.2.1.17, 4.2.1.74), encoded by WQG_9520. KEGG R04740.
- H(+) + NADH(2-) + 3-oxopalmitoyl-CoA(4-) <=> NAD(+) + (S)-3-hydroxypalmitoyl-CoA in the intracellular. (S)-3-Hydroxyhexadecanoyl-CoA:NAD+ oxidoreductase (EC 1.1.1.211, 1.1.1.35), encoded by WQG_9520. KEGG R04737.
- H2O + (E)-hexadec-2-enoyl-CoA <=> (S)-3-hydroxypalmitoyl-CoA in the intracellular. (S)-3-Hydroxyhexadecanoyl-CoA hydro-lyase (EC 4.2.1.17, 4.2.1.74), encoded by WQG_9520. KEGG R04738.
- trans,cis-Lauro-2,6-dienoyl-CoA <=> cis,cis-3,6-Dodecadienoyl-CoA in the intracellular. cis,cis-3,6-Dodecadienoyl-CoA delta3-cis-delta2-trans-isomerase (EC 5.3.3.8), encoded by WQG_9520. KEGG R04756.
- CoA + 3-oxohexanoyl-CoA <=> acetyl-CoA(4-) + butanoyl-CoA in the intracellular. butanoyl-CoA:acetyl-CoA C-butanoyltransferase (EC 2.3.1.155, 2.3.1.16, 2.3.1.9), encoded by WQG_8670. KEGG R01177.
- CoA + acetoacetyl-CoA(4-) <=> 2 acetyl-CoA(4-) in the intracellular. Acetyl-CoA:acetyl-CoA C-acetyltransferase (EC 2.3.1.16, 2.3.1.9), encoded by WQG_8670. KEGG R00238.
- diphosphate(3-) + AMP + palmitoyl-CoA <=> palmitate + CoA + ATP in the intracellular. Palmitate:CoA ligase (AMP-forming) (EC 6.2.1.12, 6.2.1.3), encoded by WQG_14200 or WQG_21210. KEGG R01280.

Genes: WQG_9520, WQG_8670, WQG_6060, WQG_14200, WQG_21210

Subsystem: Fatty acid degradation